mbry_add_from_modelseed_4 (xinlia/BuildGEM): Aminoacyl-tRNA biosynthesis
Organism: Methylocystis bryophila
20 reactions.
The model file names no subsystems; reactions are grouped by the subsystem or pathway that their identifiers have in BiGG, VMH, KEGG or MetaCyc, so a group may be only a fragment of its pathway.

1. L-Isoleucine:tRNA(Ile) ligase (AMP-forming), EC 6.1.1.5
   tRNA(Ile) + ATP + L-Isoleucine -> L-Isoleucyl-tRNA(Ile) + PPi + AMP + H+  (cytosol)

2. L-Histidine:tRNA(His) ligase (AMP-forming), EC 6.1.1.21
   tRNA(His) + ATP + L-Histidine -> L-Histidyl-tRNA(His) + PPi + AMP + H+  (cytosol)

3. L-Phenylalanine:tRNA(Ala) ligase (AMP-forming), EC 6.1.1.20
   tRNA(Phe) + ATP + L-Phenylalanine -> L-Phenylalanyl-tRNA(Phe) + PPi + AMP + H+  (cytosol)

4. L-Arginine:tRNA(Arg) ligase (AMP-forming), EC 6.1.1.19
   tRNA(Arg) + ATP + L-Arginine -> L-Arginyl-tRNA + PPi + AMP + H+  (cytosol)

5. L-Cysteine:tRNA(Cys) ligase (AMP-forming), EC 6.1.1.16
   tRNA(Cys) + ATP + L-Cysteine -> L-Cysteinyl-tRNA(Cys) + PPi + AMP + H+  (cytosol)

6. Glycine:tRNA(Gly) ligase (AMP-forming), EC 6.1.1.14
   tRNA(Gly) + ATP + Glycine -> Glycyl-tRNA(Gly) + PPi + AMP + H+  (cytosol)

7. L-Aspartate:tRNA(Asp) ligase (AMP-forming), EC 6.1.1.12, 6.1.1.23
   tRNA(Asp) + ATP + L-Aspartate -> L-Aspartyl-tRNA(Asp) + PPi + AMP + H+  (cytosol)

8. L-Serine:tRNA(Ser) ligase (AMP-forming), EC 6.1.1.11
   tRNA(Ser) + ATP + L-Serine -> L-Seryl-tRNA(Ser) + PPi + AMP + 2 H+  (cytosol)

9. L-Methionine:tRNAMet ligase (AMP-forming), EC 6.1.1.10
   ATP + L-Methionine + tRNA(Met) -> PPi + AMP + H+ + L-Methionyl-tRNA  (cytosol)

10. L-Valine:tRNAVal ligase (AMP-forming), EC 6.1.1.9
   tRNA(Val) + ATP + L-Valine -> L-Valyl-tRNA(Val) + PPi + AMP + H+  (cytosol)

11. L-Alanine:tRNA(Ala) ligase (AMP-forming), EC 6.1.1.7
   ATP + L-Alanine + tRNA(Ala) -> PPi + AMP + H+ + L-Alanyl-tRNA  (cytosol)

12. L-Lysine:tRNALys ligase (AMP-forming), EC 6.1.1.6
   tRNA(Lys) + ATP + L-Lysine -> L-Lysyl-tRNA + PPi + AMP  (cytosol)

13. L-Leucine:tRNA(Leu) ligase (AMP-forming), EC 6.1.1.4
   tRNA(Leu) + ATP + L-Leucine -> L-Leucyl-tRNA + PPi + AMP + H+  (cytosol)

14. L-Threonine:tRNA(Thr) ligase (AMP-forming), EC 6.1.1.3
   tRNA(Thr) + ATP + L-Threonine -> L-Threonyl-tRNA(Thr) + PPi + AMP + 2 H+  (cytosol)

15. L-Tryptophan -tRNA(Trp) ligase (AMP-forming), EC 6.1.1.2
   tRNA(Trp) + ATP + L-Tryptophan -> L-Tryptophanyl-tRNA(Trp) + PPi + AMP + H+  (cytosol)

16. L-Tyrosine:tRNA(Tyr) ligase (AMP-forming), EC 6.1.1.1
   tRNA(Tyr) + ATP + L-Tyrosine -> L-Tyrosyl-tRNA(Tyr) + PPi + AMP + H+  (cytosol)

17. L-Proline:tRNA(Pro) ligase (AMP-forming), EC 6.1.1.15
   tRNA(Pro) + ATP + L-Proline -> L-Prolyl-tRNA(Pro) + PPi + AMP + 2 H+  (cytosol)

18. L-serine:tRNASec ligase (AMP-forming), EC 6.1.1.11
   tRNA(Sec) + ATP + L-Serine -> L-Seryl-tRNA(Sec) + PPi + AMP  (cytosol)

19. Glu-tRNA(Gln):L-glutamine amido-ligase(ADP-forming), EC 6.3.5.7
   Glu-tRNA(Gln) + H2O + ATP + L-Glutamine -> Gln-tRNA(Gln) + ADP + Phosphate + L-Glutamate + H+  (cytosol)

20. Asp-tRNA(Asn):L-glutamine amido-ligase (ADP-forming), EC 6.3.5.6
   Asn-tRNA(Asn) + ADP + Phosphate + L-Glutamate + 2 H+ -> Asp-tRNA(Asn) + H2O + ATP + L-Glutamine  (cytosol)